Transport, periplasmatic in Escherichia coli O157 H7 str EC4009 (part 5 of 6)
Subsystem of AGORA2 Escherichia coli O157 H7 str EC4009, a genome-scale metabolic model of Escherichia coli O157 H7 str EC4009, version 2.01. It holds 1127 reactions.

754. Mn2+ diffusion extracellular to periplasm (MN2tex)
   Mn2+ [extracellular space] ⇌ Mn2+ [periplasm]

755. manganese transport in via proton symport, periplasmatic (MNt2pp)
   H+ [periplasm] + Mn2+ [periplasm] → H+ [cytosol] + Mn2+ [cytosol]

756. D-Mannitol diffusion extracellular to periplasm (MNLtex)
   D-Mannitol [extracellular space] ⇌ D-Mannitol [periplasm]

757. mannitol transport via PEP:Pyr PTS, periplasmatic (MNLptspp)
   D-Mannitol [periplasm] + Phosphoenolpyruvate [cytosol] → D-Mannitol 1-phosphate [cytosol] + Pyruvate [cytosol]

758. 3-(n-Morpholino)Propanesulfonic Acid diffusion extracellular to periplasm (MOPStex)
   3-(n-Morpholino)Propanesulfonic Acid [extracellular space] ⇌ 3-(n-Morpholino)Propanesulfonic Acid [periplasm]

759. MOPS transport via ABC system, periplasmatic (MOPSabcpp)
   ATP [cytosol] + H2O [cytosol] + 3-(n-Morpholino)Propanesulfonic Acid [periplasm] → ADP [cytosol] + H+ [cytosol] + 3-(n-Morpholino)Propanesulfonic Acid [cytosol] + phosphate [cytosol]

760. Menaquinone 7 secretion, periplasmatic (MQN7tepp)
   Menaquinone 7 [cytosol] → Menaquinone 7 [periplasm]

761. Menaquinone 7 diffusion extracellular to periplasm (MQN7tex)
   Menaquinone 7 [extracellular space] ⇌ Menaquinone 7 [periplasm]

762. Morphine 3-Glucuronide diffusion extracellular to periplasm (MRPHN_3GLCtex)
   Morphine 3-Glucuronide [extracellular space] ⇌ Morphine 3-Glucuronide [periplasm]

763. Glucuronate transport in via proton symport Morphine 3-Glucuronide, periplasmatic (MRPHN_3GLCt2pp)
   H+ [periplasm] + Morphine 3-Glucuronide [periplasm] → H+ [cytosol] + Morphine 3-Glucuronide [cytosol]

764. Morphine 6-Glucuronide diffusion extracellular to periplasm (MRPHN_6GLCtex)
   Morphine 6-Glucuronide [extracellular space] ⇌ Morphine 6-Glucuronide [periplasm]

765. Glucuronate transport in via proton symport Morphine 6-Glucuronide, periplasmatic (MRPHN_6GLCt2pp)
   H+ [periplasm] + Morphine 6-Glucuronide [periplasm] → H+ [cytosol] + Morphine 6-Glucuronide [cytosol]

766. beta-glucuronidase reaction product export Morphine, periplasmatic (MRPHNtepp)
   Morphine [cytosol] → Morphine [periplasm]

767. Morphine diffusion extracellular to periplasm (MRPHNtex)
   Morphine [extracellular space] ⇌ Morphine [periplasm]

768. methanesulfonate diffusion extracellular to periplasm (MSO3tex)
   methanesulfonate [extracellular space] ⇌ methanesulfonate [periplasm]

769. methanesulfonate transport via ABC system (periplasm), periplasmatic (MSO3abcpp)
   ATP [cytosol] + H2O [cytosol] + methanesulfonate [periplasm] → ADP [cytosol] + H+ [cytosol] + methanesulfonate [cytosol] + phosphate [cytosol]

770. Transport of Thf, Extracellular , periplasmatic (MTHFTepp)
   5-Methyltetrahydrofolate [cytosol] → 5-Methyltetrahydrofolate [periplasm]

771. Metronidazole Beta-D-Glucuronide diffusion extracellular to periplasm (MTZ_GLCtex)
   Metronidazole Beta-D-Glucuronide [extracellular space] ⇌ Metronidazole Beta-D-Glucuronide [periplasm]

772. Glucuronate transport in via proton symport Metronidazole Beta-D-Glucuronide, periplasmatic (MTZ_GLCt2pp)
   H+ [periplasm] + Metronidazole Beta-D-Glucuronide [periplasm] → H+ [cytosol] + Metronidazole Beta-D-Glucuronide [cytosol]

773. beta-glucuronidase reaction product export Metronidazole, periplasmatic (MTZtepp)
   Metronidazole [cytosol] → Metronidazole [periplasm]

774. Metronidazole diffusion extracellular to periplasm (MTZtex)
   Metronidazole [extracellular space] ⇌ Metronidazole [periplasm]

775. Sodium diffusion extracellular to periplasm (NA1tex)
   Sodium [extracellular space] ⇌ Sodium [periplasm]

776. Nicotinic acid transport by proton symport reversible, periplasmatic (NACt2rpp)
   H+ [cytosol] + Nicotinate [cytosol] ⇌ H+ [periplasm] + Nicotinate [periplasm]

777. Nicotinate diffusion extracellular to periplasm (NACtex)
   Nicotinate [extracellular space] ⇌ Nicotinate [periplasm]

778. Sodium Proton Antiporter (H:Na Is 1:1), periplasmatic (NAt3_1pp)
   H+ [periplasm] + Sodium [cytosol] ⇌ H+ [cytosol] + Sodium [periplasm]

779. Nicotinamide transport by proton symport reversible, periplasmatic (NCAMt2rpp)
   H+ [cytosol] + Nicotinamide [cytosol] ⇌ H+ [periplasm] + Nicotinamide [periplasm]

780. Nicotinamide diffusion extracellular to periplasm (NCAMtex)
   Nicotinamide [extracellular space] ⇌ Nicotinamide [periplasm]

781. Nitrosochloramphenicol diffusion extracellular to periplasm (NCHLPHNCLtex)
   Nitrosochloramphenicol [extracellular space] ⇌ Nitrosochloramphenicol [periplasm]

782. Transport of Ammonium ion, periplasmatic (NH4tbpp)
   Ammonium [periplasm] ⇌ Ammonium [cytosol]

783. Ammonium diffusion extracellular to periplasm (NH4tex)
   Ammonium [extracellular space] ⇌ Ammonium [periplasm]

784. NMN diffusion extracellular to periplasm (NMNtex)
   NMN [extracellular space] ⇌ NMN [periplasm]

785. NMN permease, periplasmatic (NMNPpp)
   NMN [periplasm] → NMN [cytosol]

786. Nitrite diffusion extracellular to periplasm (NO2tex)
   Nitrite [extracellular space] ⇌ Nitrite [periplasm]

787. nitrite transport in via proton symport, irreversible, periplasmatic (NO2t2pp)
   H+ [periplasm] + Nitrite [periplasm] → H+ [cytosol] + Nitrite [cytosol]

788. nitrate transport in via nitrite antiport, periplasmatic (NO3t7pp)
   Nitrite [cytosol] + Nitrate [periplasm] → Nitrite [periplasm] + Nitrate [cytosol]

789. Nitrate diffusion extracellular to periplasm (NO3tex)
   Nitrate [extracellular space] ⇌ Nitrate [periplasm]

790. nitrate transport via ABC system, periplasmatic (NO3abcpp), EC 3.6.3.26
   ATP [cytosol] + H2O [cytosol] + Nitrate [periplasm] → ADP [cytosol] + H+ [cytosol] + Nitrate [cytosol] + phosphate [cytosol]

791. Nisoldipine (M5) Glucuronide diffusion extracellular to periplasm (NSLDP_M5_GLCtex)
   Nisoldipine (M5) Glucuronide [extracellular space] ⇌ Nisoldipine (M5) Glucuronide [periplasm]

792. Glucuronate transport in via proton symport Nisoldipine (M5) Glucuronide, periplasmatic (NSLDP_M5_GLCt2pp)
   H+ [periplasm] + Nisoldipine (M5) Glucuronide [periplasm] → H+ [cytosol] + Nisoldipine (M5) Glucuronide [cytosol]

793. beta-glucuronidase reaction product export Nisoldipine (M5), periplasmatic (NSLDP_M5tepp)
   Nisoldipine (M5) [cytosol] → Nisoldipine (M5) [periplasm]

794. Nisoldipine (M5) diffusion extracellular to periplasm (NSLDP_M5tex)
   Nisoldipine (M5) [extracellular space] ⇌ Nisoldipine (M5) [periplasm]

795. Norverapamil Glucuronide diffusion extracellular to periplasm (NVERP_GLCtex)
   Norverapamil Glucuronide [extracellular space] ⇌ Norverapamil Glucuronide [periplasm]

796. Glucuronate transport in via proton symport Norverapamil Glucuronide, periplasmatic (NVERP_GLCt2pp)
   H+ [periplasm] + Norverapamil Glucuronide [periplasm] → H+ [cytosol] + Norverapamil Glucuronide [cytosol]

797. Norverapamil diffusion extracellular to periplasm (NVERPtex)
   Norverapamil [extracellular space] ⇌ Norverapamil [periplasm]

798. Nitrazepam, Benzalin, Neozepam diffusion extracellular to periplasm (NZPtex)
   Nitrazepam, Benzalin, Neozepam [extracellular space] ⇌ Nitrazepam, Benzalin, Neozepam [periplasm]

799. N-Hydroxylated Phenacetin Glucuronide diffusion extracellular to periplasm (N_OH_PHTN_GLCtex)
   N-Hydroxylated Phenacetin Glucuronide [extracellular space] ⇌ N-Hydroxylated Phenacetin Glucuronide [periplasm]

800. Glucuronate transport in via proton symport N-Hydroxylated Phenacetin Glucuronide, periplasmatic (N_OH_PHTN_GLCt2pp)
   N-Hydroxylated Phenacetin Glucuronide [periplasm] + H+ [periplasm] → N-Hydroxylated Phenacetin Glucuronide [cytosol] + H+ [cytosol]

801. beta-glucuronidase reaction product export N-Hydroxylated Phenacetin, periplasmatic (N_OH_PHTNtepp)
   N-Hydroxylated Phenacetin [cytosol] → N-Hydroxylated Phenacetin [periplasm]

802. N-Hydroxylated Phenacetin diffusion extracellular to periplasm (N_OH_PHTNtex)
   N-Hydroxylated Phenacetin [extracellular space] ⇌ N-Hydroxylated Phenacetin [periplasm]

803. O2 transport in via diffusion, periplasmatic (O2t5ipp)
   O2 [periplasm] → O2 [cytosol]

804. O2 diffusion extracellular to periplasm (O2tex)
   O2 [extracellular space] ⇌ O2 [periplasm]

805. octadecanoate (n-C18:0) diffusion extracellular to periplasm (OCDCAtex)
   octadecanoate (n-C18:0) [extracellular space] ⇌ octadecanoate (n-C18:0) [periplasm]

806. Octadecanoate transport via proton symport, periplasmatic (OCDCAt2pp)
   H+ [periplasm] + octadecanoate (n-C18:0) [periplasm] → H+ [cytosol] + octadecanoate (n-C18:0) [cytosol]

807. O-Desmethylepigalantamine Glucuronide diffusion extracellular to periplasm (ODSM_EGLTMN_GLCtex)
   O-Desmethylepigalantamine Glucuronide [extracellular space] ⇌ O-Desmethylepigalantamine Glucuronide [periplasm]

808. Glucuronate transport in via proton symport O-Desmethylepigalantamine Glucuronide, periplasmatic (ODSM_EGLTMN_GLCt2pp)
   H+ [periplasm] + O-Desmethylepigalantamine Glucuronide [periplasm] → H+ [cytosol] + O-Desmethylepigalantamine Glucuronide [cytosol]

809. beta-glucuronidase reaction product export O-Desmethylepigalantamine, periplasmatic (ODSM_EGLTMNtepp)
   O-Desmethylepigalantamine [cytosol] → O-Desmethylepigalantamine [periplasm]

810. O-Desmethylepigalantamine diffusion extracellular to periplasm (ODSM_EGLTMNtex)
   O-Desmethylepigalantamine [extracellular space] ⇌ O-Desmethylepigalantamine [periplasm]

811. O-Desmethylgalantamine Glucuronide diffusion extracellular to periplasm (ODSM_GLTMN_GLCtex)
   O-Desmethylgalantamine Glucuronide [extracellular space] ⇌ O-Desmethylgalantamine Glucuronide [periplasm]

812. Glucuronate transport in via proton symport O-Desmethylgalantamine Glucuronide, periplasmatic (ODSM_GLTMN_GLCt2pp)
   H+ [periplasm] + O-Desmethylgalantamine Glucuronide [periplasm] → H+ [cytosol] + O-Desmethylgalantamine Glucuronide [cytosol]

813. beta-glucuronidase reaction product export O-Desmethylgalantamine, periplasmatic (ODSM_GLTMNtepp)
   O-Desmethylgalantamine [cytosol] → O-Desmethylgalantamine [periplasm]

814. O-Desmethylgalantamine diffusion extracellular to periplasm (ODSM_GLTMNtex)
   O-Desmethylgalantamine [extracellular space] ⇌ O-Desmethylgalantamine [periplasm]

815. Etravarine Monohydroxylated Glucuronide (M7) diffusion extracellular to periplasm (OH_ETR_GLCtex)
   Etravarine Monohydroxylated Glucuronide (M7) [extracellular space] ⇌ Etravarine Monohydroxylated Glucuronide (M7) [periplasm]

816. Glucuronate transport in via proton symport Etravarine Monohydroxylated Glucuronide (M7), periplasmatic (OH_ETR_GLCt2pp)
   H+ [periplasm] + Etravarine Monohydroxylated Glucuronide (M7) [periplasm] → H+ [cytosol] + Etravarine Monohydroxylated Glucuronide (M7) [cytosol]

817. beta-glucuronidase reaction product export Etravarine Monohydroxylated (M1  M2  M3), periplasmatic (OH_ETRtepp)
   Etravarine Monohydroxylated (M1, M2, M3) [cytosol] → Etravarine Monohydroxylated (M1, M2, M3) [periplasm]

818. Etravarine Monohydroxylated (M1, M2, M3) diffusion extracellular to periplasm (OH_ETRtex)
   Etravarine Monohydroxylated (M1, M2, M3) [extracellular space] ⇌ Etravarine Monohydroxylated (M1, M2, M3) [periplasm]

819. Phenobarbital O-Glucuronide diffusion extracellular to periplasm (OH_PBL_GLCtex)
   Phenobarbital O-Glucuronide [extracellular space] ⇌ Phenobarbital O-Glucuronide [periplasm]

820. Glucuronate transport in via proton symport Phenobarbital O-Glucuronide, periplasmatic (OH_PBL_GLCt2pp)
   H+ [periplasm] + Phenobarbital O-Glucuronide [periplasm] → H+ [cytosol] + Phenobarbital O-Glucuronide [cytosol]

821. beta-glucuronidase reaction product export P-Hydroxyphenobarbital, periplasmatic (OH_PBLtepp)
   P-Hydroxyphenobarbital [cytosol] → P-Hydroxyphenobarbital [periplasm]

822. P-Hydroxyphenobarbital diffusion extracellular to periplasm (OH_PBLtex)
   P-Hydroxyphenobarbital [extracellular space] ⇌ P-Hydroxyphenobarbital [periplasm]

823. phenylacetate diffusion extracellular to periplasm (PACtex)
   phenylacetate [extracellular space] ⇌ phenylacetate [periplasm]

824. phenylacetate transport in via proton symporter, periplasmatic (PACt2rpp)
   H+ [periplasm] + phenylacetate [periplasm] ⇌ H+ [cytosol] + phenylacetate [cytosol]

825. Lead diffusion extracellular to periplasm (PBtex)
   Lead [extracellular space] ⇌ Lead [periplasm]

826. Lead (Pb+2) ABC transporter, periplasmatic (PBtpp)
   ATP [cytosol] + H2O [cytosol] + Lead [cytosol] → ADP [cytosol] + H+ [cytosol] + Lead [periplasm] + phosphate [cytosol]

827. p-Cresol diffusion extracellular to periplasm (PCRESOLtex)
   p-Cresol [extracellular space] ⇌ p-Cresol [periplasm]

828. p-cresol transport via proton symport, periplasmatic (PCRESOLt2rpp)
   H+ [periplasm] + p-Cresol [periplasm] ⇌ H+ [cytosol] + p-Cresol [cytosol]

829. Protoheme diffusion extracellular to periplasm (PHEMEtex)
   Protoheme [extracellular space] ⇌ Protoheme [periplasm]

830. Heme transport via ABC system, periplasmatic (HEMEtipp)
   ATP [cytosol] + H2O [cytosol] + Protoheme [periplasm] → ADP [cytosol] + H+ [cytosol] + Protoheme [cytosol] + phosphate [cytosol]

831. L-phenylalanine diffusion extracellular to periplasm (PHE_Ltex)
   L-phenylalanine [extracellular space] ⇌ L-phenylalanine [periplasm]

832. L-phenylalanine transport via proton symport, periplasmatic (PHEt2pp)
   H+ [periplasm] + L-phenylalanine [periplasm] → H+ [cytosol] + L-phenylalanine [cytosol]

833. Transport of L-Phenylalanine  via Diffusion, periplasmatic (PHEtecpp)
   L-phenylalanine [periplasm] ⇌ L-phenylalanine [cytosol]

834. 3-(3-Hydroxyphenyl)Propionate Glucuronide diffusion extracellular to periplasm (PHPPA_GLCtex)
   3-(3-Hydroxyphenyl)Propionate Glucuronide [extracellular space] ⇌ 3-(3-Hydroxyphenyl)Propionate Glucuronide [periplasm]

835. Glucuronate transport in via proton symport 3-(3-Hydroxyphenyl)Propionate Glucuronide, periplasmatic (PHPPA_GLCt2pp)
   H+ [periplasm] + 3-(3-Hydroxyphenyl)Propionate Glucuronide [periplasm] → H+ [cytosol] + 3-(3-Hydroxyphenyl)Propionate Glucuronide [cytosol]

836. beta-glucuronidase reaction product export 3-(3-hydroxyphenyl)propionate, periplasmatic (PHPPAtepp)
   p-hydroxyphenylpropionic acid [cytosol] → p-hydroxyphenylpropionic acid [periplasm]

837. p-hydroxyphenylpropionic acid diffusion extracellular to periplasm (PHPPAtex)
   p-hydroxyphenylpropionic acid [extracellular space] ⇌ p-hydroxyphenylpropionic acid [periplasm]

838. Phenacetin Glucuronide diffusion extracellular to periplasm (PHTN_GLCtex)
   Phenacetin Glucuronide [extracellular space] ⇌ Phenacetin Glucuronide [periplasm]

839. Glucuronate transport in via proton symport Phenacetin Glucuronide, periplasmatic (PHTN_GLCt2pp)
   H+ [periplasm] + Phenacetin Glucuronide [periplasm] → H+ [cytosol] + Phenacetin Glucuronide [cytosol]

840. Pimelate diffusion extracellular to periplasm (PIMEtex)
   Pimelate [extracellular space] ⇌ Pimelate [periplasm]

841. pimelate transport via diffusion, reversible, periplasmatic (PIMEtrpp)
   Pimelate [periplasm] ⇌ Pimelate [cytosol]

842. phosphate transport via ABC system, periplasmatic (PIabcpp)
   ATP [cytosol] + H2O [cytosol] + phosphate [periplasm] → ADP [cytosol] + H+ [cytosol] + 2 phosphate [cytosol]

843. PIt6b irreversible, periplasmatic (PIt6bipp)
   H+ [periplasm] + phosphate [periplasm] → H+ [cytosol] + phosphate [cytosol]

844. PIt7ir, periplasmatic (PIt7irpp)
   3 Sodium [periplasm] + phosphate [periplasm] → 3 Sodium [cytosol] + phosphate [cytosol]

845. hydrogenphosphate diffusion extracellular to periplasm (PItex)
   phosphate [extracellular space] ⇌ phosphate [periplasm]

846. (R)-Pantothenate diffusion extracellular to periplasm (PNTO_Rtex)
   (R)-Pantothenate [extracellular space] ⇌ (R)-Pantothenate [periplasm]

847. Pantothenate sodium symporter, periplasmatic (PNTOt4pp)
   Sodium [periplasm] + (R)-Pantothenate [periplasm] → Sodium [cytosol] + (R)-Pantothenate [cytosol]

848. Propionate transport via proton symport reversible, periplasmatic (PPAt2rpp)
   H+ [cytosol] + Propionate [cytosol] ⇌ H+ [periplasm] + Propionate [periplasm]

849. propionate diffusion extracellular to periplasm (PPAtex)
   Propionate [extracellular space] ⇌ Propionate [periplasm]

850. Diphosphate export via proton symport, periplasmatic (PPIt2epp)
   H+ [cytosol] + Diphosphate [cytosol] → H+ [periplasm] + Diphosphate [periplasm]

851. Diphosphate diffusion extracellular to periplasm (PPItex)
   Diphosphate [extracellular space] ⇌ Diphosphate [periplasm]

852. Phenylpropanoate diffusion extracellular to periplasm (PPPNtex)
   Phenylpropanoate [extracellular space] ⇌ Phenylpropanoate [periplasm]

853. 3-phenylpropionate transport via proton symport, reversible, periplasmatic (PPPNt2rpp)
   H+ [periplasm] + Phenylpropanoate [periplasm] ⇌ H+ [cytosol] + Phenylpropanoate [cytosol]

854. Probenecid Acyl Beta-D-Glucuronide diffusion extracellular to periplasm (PROB_GLCtex)
   Probenecid Acyl Beta-D-Glucuronide [extracellular space] ⇌ Probenecid Acyl Beta-D-Glucuronide [periplasm]

855. Glucuronate transport in via proton symport Probenecid Acyl Beta-D-Glucuronide, periplasmatic (PROB_GLCt2pp)
   H+ [periplasm] + Probenecid Acyl Beta-D-Glucuronide [periplasm] → H+ [cytosol] + Probenecid Acyl Beta-D-Glucuronide [cytosol]

856. beta-glucuronidase reaction product export Probenecid, periplasmatic (PROBtepp)
   Probenecid [cytosol] → Probenecid [periplasm]

857. Probenecid diffusion extracellular to periplasm (PROBtex)
   Probenecid [extracellular space] ⇌ Probenecid [periplasm]

858. Prontosil Glucuronide diffusion extracellular to periplasm (PRONT_GLCtex)
   Prontosil Glucuronide [extracellular space] ⇌ Prontosil Glucuronide [periplasm]

859. Glucuronate transport in via proton symport Prontosil Glucuronide, periplasmatic (PRONT_GLCt2pp)
   H+ [periplasm] + Prontosil Glucuronide [periplasm] → H+ [cytosol] + Prontosil Glucuronide [cytosol]

860. beta-glucuronidase reaction product export Prontosil, periplasmatic (PRONTtepp)
   Prontosil [cytosol] → Prontosil [periplasm]

861. Prontosil diffusion extracellular to periplasm (PRONTtex)
   Prontosil [extracellular space] ⇌ Prontosil [periplasm]

862. Propranolol Glucuronide diffusion extracellular to periplasm (PROPL_GLCtex)
   Propranolol Glucuronide [extracellular space] ⇌ Propranolol Glucuronide [periplasm]

863. Glucuronate transport in via proton symport Propranolol Glucuronide, periplasmatic (PROPL_GLCt2pp)
   H+ [periplasm] + Propranolol Glucuronide [periplasm] → H+ [cytosol] + Propranolol Glucuronide [cytosol]

864. beta-glucuronidase reaction product export Propranolol, periplasmatic (PROPLtepp)
   Propranolol [cytosol] → Propranolol [periplasm]

865. Propranolol diffusion extracellular to periplasm (PROPLtex)
   Propranolol [extracellular space] ⇌ Propranolol [periplasm]

866. L-proline diffusion extracellular to periplasm (PRO_Ltex)
   L-proline [extracellular space] ⇌ L-proline [periplasm]

867. Transport of Proline via Pat4, periplasmatic (PROPAT4tepp)
   L-proline [periplasm] ⇌ L-proline [cytosol]

868. L-proline transport via ABC system, periplasmatic (PROabcpp)
   ATP [cytosol] + H2O [cytosol] + L-proline [periplasm] → ADP [cytosol] + H+ [cytosol] + phosphate [cytosol] + L-proline [cytosol]

869. L proline transport in via proton symport, periplasmatic (PROt2pp)
   H+ [periplasm] + L-proline [periplasm] → H+ [cytosol] + L-proline [cytosol]

870. Na+/Proline-L Symporter, periplasmatic (PROt4pp)
   Sodium [periplasm] + L-proline [periplasm] → Sodium [cytosol] + L-proline [cytosol]

871. Paroxetine Mii Glucuronide diffusion extracellular to periplasm (PRX_MII_GLCtex)
   Paroxetine Mii Glucuronide [extracellular space] ⇌ Paroxetine Mii Glucuronide [periplasm]

872. Glucuronate transport in via proton symport Paroxetine Mii Glucuronide, periplasmatic (PRX_MII_GLCt2pp)
   H+ [periplasm] + Paroxetine Mii Glucuronide [periplasm] → H+ [cytosol] + Paroxetine Mii Glucuronide [cytosol]

873. beta-glucuronidase reaction product export Paroxetine Mii, periplasmatic (PRX_MIItepp)
   Paroxetine Mii [cytosol] → Paroxetine Mii [periplasm]

874. Paroxetine Mii diffusion extracellular to periplasm (PRX_MIItex)
   Paroxetine Mii [extracellular space] ⇌ Paroxetine Mii [periplasm]

875. Paroxetine Mi Glucuronide diffusion extracellular to periplasm (PRX_MI_GLCtex)
   Paroxetine Mi Glucuronide [extracellular space] ⇌ Paroxetine Mi Glucuronide [periplasm]

876. Glucuronate transport in via proton symport Paroxetine Mi Glucuronide, periplasmatic (PRX_MI_GLCt2pp)
   H+ [periplasm] + Paroxetine Mi Glucuronide [periplasm] → H+ [cytosol] + Paroxetine Mi Glucuronide [cytosol]

877. beta-glucuronidase reaction product export Paroxetine Mi, periplasmatic (PRX_MItepp)
   Paroxetine Mi [cytosol] → Paroxetine Mi [periplasm]

878. Paroxetine Mi diffusion extracellular to periplasm (PRX_MItex)
   Paroxetine Mi [extracellular space] ⇌ Paroxetine Mi [periplasm]

879. pitavastatin-glucuronide diffusion extracellular to periplasm (PTVSTGLUCtex)
   pitavastatin-glucuronide [extracellular space] ⇌ pitavastatin-glucuronide [periplasm]

880. Glucuronate transport in via proton symport pitavastatin-glucuronide, periplasmatic (PTVSTGLUCt2pp)
   H+ [periplasm] + pitavastatin-glucuronide [periplasm] → H+ [cytosol] + pitavastatin-glucuronide [cytosol]

881. beta-glucuronidase reaction product export pitavastatin, periplasmatic (PTVSTtepp)
   pitavastatin [cytosol] → pitavastatin [periplasm]

882. pitavastatin diffusion extracellular to periplasm (PTVSTtex)
   pitavastatin [extracellular space] ⇌ pitavastatin [periplasm]

883. pravastatin glucuronide diffusion extracellular to periplasm (PVSGLUCtex)
   pravastatin glucuronide [extracellular space] ⇌ pravastatin glucuronide [periplasm]

884. Glucuronate transport in via proton symport pravastatin glucuronide, periplasmatic (PVSGLUCt2pp)
   H+ [periplasm] + pravastatin glucuronide [periplasm] → H+ [cytosol] + pravastatin glucuronide [cytosol]

885. beta-glucuronidase reaction product export pravastatin, periplasmatic (PVStepp)
   pravastatin [cytosol] → pravastatin [periplasm]

886. pravastatin diffusion extracellular to periplasm (PVStex)
   pravastatin [extracellular space] ⇌ pravastatin [periplasm]

887. Pyridoxamine diffusion extracellular to periplasm (PYDAMtex)
   Pyridoxamine [extracellular space] ⇌ Pyridoxamine [periplasm]

888. Pyridoxamine transport via ECF transporter, periplasmatic (PYDAMabcpp)
   ATP [cytosol] + H2O [cytosol] + Pyridoxamine [periplasm] → ADP [cytosol] + H+ [cytosol] + phosphate [cytosol] + Pyridoxamine [cytosol]

889. Pyridoxine diffusion extracellular to periplasm (PYDXNtex)
   Pyridoxine [extracellular space] ⇌ Pyridoxine [periplasm]

890. Pyridoxine transport via ECF transporter, periplasmatic (PYDXNabcpp)
   ATP [cytosol] + H2O [cytosol] + Pyridoxine [periplasm] → ADP [cytosol] + H+ [cytosol] + phosphate [cytosol] + Pyridoxine [cytosol]

891. Pyridoxal diffusion extracellular to periplasm (PYDXtex)
   Pyridoxal [extracellular space] ⇌ Pyridoxal [periplasm]

892. Pyridoxal transport via ECF transporter, periplasmatic (PYDXabcpp)
   ATP [cytosol] + H2O [cytosol] + Pyridoxal [periplasm] → ADP [cytosol] + H+ [cytosol] + phosphate [cytosol] + Pyridoxal [cytosol]

893. Ubiquinone-8 diffusion extracellular to periplasm (Q8tex)
   Ubiquinone-8 [extracellular space] ⇌ Ubiquinone-8 [periplasm]

894. Lactam N-Glucuronide Of R406 diffusion extracellular to periplasm (R406_GLCtex)
   Lactam N-Glucuronide Of R406 [extracellular space] ⇌ Lactam N-Glucuronide Of R406 [periplasm]

895. Glucuronate transport in via proton symport Lactam N-Glucuronide Of R406, periplasmatic (R406_GLCt2pp)
   H+ [periplasm] + Lactam N-Glucuronide Of R406 [periplasm] → H+ [cytosol] + Lactam N-Glucuronide Of R406 [cytosol]

896. beta-glucuronidase reaction product export R406, periplasmatic (R406tepp)
   R406 [cytosol] → R406 [periplasm]

897. R406 diffusion extracellular to periplasm (R406tex)
   R406 [extracellular space] ⇌ R406 [periplasm]

898. Glucuronide R529 diffusion extracellular to periplasm (R529_GLCtex)
   Glucuronide R529 [extracellular space] ⇌ Glucuronide R529 [periplasm]

899. Glucuronate transport in via proton symport Glucuronide R529, periplasmatic (R529_GLCt2pp)
   H+ [periplasm] + Glucuronide R529 [periplasm] → H+ [cytosol] + Glucuronide R529 [cytosol]

900. beta-glucuronidase reaction product export R529, periplasmatic (R529tepp)
   R529 [cytosol] → R529 [periplasm]

901. R529 diffusion extracellular to periplasm (R529tex)
   R529 [extracellular space] ⇌ R529 [periplasm]

902. R788 (Fostamatinib) diffusion extracellular to periplasm (R788tex)
   R788 (Fostamatinib) [extracellular space] ⇌ R788 (Fostamatinib) [periplasm]

903. regorafenib-N-?î?Ö-glucuronide diffusion extracellular to periplasm (REGFNB_GLCtex)
   regorafenib-N-ß-glucuronide [extracellular space] ⇌ regorafenib-N-ß-glucuronide [periplasm]

904. Glucuronate transport in via proton symport regorafenib-glucuronide, periplasmatic (REGFNB_GLCt2pp)
   H+ [periplasm] + regorafenib-N-ß-glucuronide [periplasm] → H+ [cytosol] + regorafenib-N-ß-glucuronide [cytosol]

905. beta-glucuronidase reaction product export regorafenib, periplasmatic (REGFNBtepp)
   Regorafenib [cytosol] → Regorafenib [periplasm]

906. Regorafenib diffusion extracellular to periplasm (REGFNBtex)
   Regorafenib [extracellular space] ⇌ Regorafenib [periplasm]

907. Repaglinide Acyl-Beta-D-Glucuronide diffusion extracellular to periplasm (REP_GLCtex)
   Repaglinide Acyl-Beta-D-Glucuronide [extracellular space] ⇌ Repaglinide Acyl-Beta-D-Glucuronide [periplasm]

908. Glucuronate transport in via proton symport Repaglinide Acyl-Beta-D-Glucuronide, periplasmatic (REP_GLCt2pp)
   H+ [periplasm] + Repaglinide Acyl-Beta-D-Glucuronide [periplasm] → H+ [cytosol] + Repaglinide Acyl-Beta-D-Glucuronide [cytosol]

909. beta-glucuronidase reaction product export Repaglinide, periplasmatic (REPtepp)
   Repaglinide [cytosol] → Repaglinide [periplasm]

910. Repaglinide diffusion extracellular to periplasm (REPtex)
   Repaglinide [extracellular space] ⇌ Repaglinide [periplasm]

911. Riboflavin diffusion extracellular to periplasm (RIBFLVtex)
   Riboflavin [extracellular space] ⇌ Riboflavin [periplasm]

912. riboflavin transport in via proton symport reversible, periplasmatic (RIBFLVt2rpp)
   H+ [periplasm] + Riboflavin [periplasm] ⇌ H+ [cytosol] + Riboflavin [cytosol]

913. D-ribose diffusion extracellular to periplasm (RIB_Dtex)
   D-ribose [extracellular space] ⇌ D-ribose [periplasm]

914. D-ribose transport via ABC system, periplasmatic (RIBabcpp), EC 3.6.3.17
   ATP [cytosol] + H2O [cytosol] + D-ribose [periplasm] → ADP [cytosol] + H+ [cytosol] + phosphate [cytosol] + D-ribose [cytosol]

915. D-ribose transport out via ABC system, periplasmatic (RIBABCtepp)
   ATP [cytosol] + H2O [cytosol] + D-ribose [cytosol] → ADP [cytosol] + H+ [cytosol] + phosphate [cytosol] + D-ribose [periplasm]

916. SKF 104557 Carbamyl Glucuronide diffusion extracellular to periplasm (RPN_104557_CB_GLCtex)
   SKF 104557 Carbamyl Glucuronide [extracellular space] ⇌ SKF 104557 Carbamyl Glucuronide [periplasm]

917. Glucuronate transport in via proton symport SKF 104557 Carbamyl Glucuronide, periplasmatic (RPN_104557_CB_GLCt2pp)
   H+ [periplasm] + SKF 104557 Carbamyl Glucuronide [periplasm] → H+ [cytosol] + SKF 104557 Carbamyl Glucuronide [cytosol]

918. beta-glucuronidase reaction product export SKF 104557  (N-Despropyl Ropinirole), periplasmatic (RPN_104557tepp)
   SKF 104557 (N-Despropyl Ropinirole) [cytosol] → SKF 104557 (N-Despropyl Ropinirole) [periplasm]

919. SKF 104557  (N-Despropyl Ropinirole) diffusion extracellular to periplasm (RPN_104557tex)
   SKF 104557 (N-Despropyl Ropinirole) [extracellular space] ⇌ SKF 104557 (N-Despropyl Ropinirole) [periplasm]

920. SKF 96990 Glucuronide diffusion extracellular to periplasm (RPN_96990_GLCtex)
   SKF 96990 Glucuronide [extracellular space] ⇌ SKF 96990 Glucuronide [periplasm]

921. Glucuronate transport in via proton symport SKF 96990 Glucuronide, periplasmatic (RPN_96990_GLCt2pp)
   H+ [periplasm] + SKF 96990 Glucuronide [periplasm] → H+ [cytosol] + SKF 96990 Glucuronide [cytosol]

922. beta-glucuronidase reaction product export SKF 96990, periplasmatic (RPN_96990tepp)
   SKF 96990 [cytosol] → SKF 96990 [periplasm]

923. SKF 96990 diffusion extracellular to periplasm (RPN_96990tex)
   SKF 96990 [extracellular space] ⇌ SKF 96990 [periplasm]

924. SKF 89124 Glucuronide diffusion extracellular to periplasm (RPN_OH_GLCtex)
   SKF 89124 Glucuronide [extracellular space] ⇌ SKF 89124 Glucuronide [periplasm]

925. Glucuronate transport in via proton symport SKF 89124 Glucuronide, periplasmatic (RPN_OH_GLCt2pp)
   H+ [periplasm] + SKF 89124 Glucuronide [periplasm] → H+ [cytosol] + SKF 89124 Glucuronide [cytosol]

926. beta-glucuronidase reaction product export Hydroxy Ropinirole, periplasmatic (RPN_OHtepp)
   Hydroxy Ropinirole [cytosol] → Hydroxy Ropinirole [periplasm]

927. Hydroxy Ropinirole diffusion extracellular to periplasm (RPN_OHtex)
   Hydroxy Ropinirole [extracellular space] ⇌ Hydroxy Ropinirole [periplasm]

928. rosuvastatin-glucuronide diffusion extracellular to periplasm (RSVGLUCtex)
   rosuvastatin-glucuronide [extracellular space] ⇌ rosuvastatin-glucuronide [periplasm]

929. Glucuronate transport in via proton symport rosuvastatin-glucuronide, periplasmatic (RSVGLUCt2pp)
   H+ [periplasm] + rosuvastatin-glucuronide [periplasm] → H+ [cytosol] + rosuvastatin-glucuronide [cytosol]

930. beta-glucuronidase reaction product export rosuvastatin, periplasmatic (RSVtepp)
   rosuvastatin [cytosol] → rosuvastatin [periplasm]

931. rosuvastatin diffusion extracellular to periplasm (RSVtex)
   rosuvastatin [extracellular space] ⇌ rosuvastatin [periplasm]

932. R-6-Hydroxywarfarin Glucuronate diffusion extracellular to periplasm (R_6OH_WARF_GLCtex)
   R-6-Hydroxywarfarin Glucuronate [extracellular space] ⇌ R-6-Hydroxywarfarin Glucuronate [periplasm]

933. Glucuronate transport in via proton symport R-6-Hydroxywarfarin Glucuronate, periplasmatic (R_6OH_WARF_GLCt2pp)
   R-6-Hydroxywarfarin Glucuronate [periplasm] + H+ [periplasm] → R-6-Hydroxywarfarin Glucuronate [cytosol] + H+ [cytosol]

934. beta-glucuronidase reaction product export R-6-Hydroxywarfarin, periplasmatic (R_6OH_WARFtepp)
   R-6-Hydroxywarfarin [cytosol] → R-6-Hydroxywarfarin [periplasm]

935. R-6-Hydroxywarfarin diffusion extracellular to periplasm (R_6OH_WARFtex)
   R-6-Hydroxywarfarin [extracellular space] ⇌ R-6-Hydroxywarfarin [periplasm]

936. R-7-Hydroxy Warfarin Glucuronate diffusion extracellular to periplasm (R_7OH_WARF_GLCtex)
   R-7-Hydroxy Warfarin Glucuronate [extracellular space] ⇌ R-7-Hydroxy Warfarin Glucuronate [periplasm]

937. Glucuronate transport in via proton symport R-7-Hydroxy Warfarin Glucuronate, periplasmatic (R_7OH_WARF_GLCt2pp)
   R-7-Hydroxy Warfarin Glucuronate [periplasm] + H+ [periplasm] → R-7-Hydroxy Warfarin Glucuronate [cytosol] + H+ [cytosol]

938. beta-glucuronidase reaction product export R-7-Hydroxywarfarin, periplasmatic (R_7OH_WARFtepp)
   R-7-Hydroxywarfarin [cytosol] → R-7-Hydroxywarfarin [periplasm]

939. R-7-Hydroxywarfarin diffusion extracellular to periplasm (R_7OH_WARFtex)
   R-7-Hydroxywarfarin [extracellular space] ⇌ R-7-Hydroxywarfarin [periplasm]

940. R-8-Hydroxywarfarin Glucuronate diffusion extracellular to periplasm (R_8OH_WARF_GLCtex)
   R-8-Hydroxywarfarin Glucuronate [extracellular space] ⇌ R-8-Hydroxywarfarin Glucuronate [periplasm]

941. Glucuronate transport in via proton symport R-8-Hydroxywarfarin Glucuronate, periplasmatic (R_8OH_WARF_GLCt2pp)
   R-8-Hydroxywarfarin Glucuronate [periplasm] + H+ [periplasm] → R-8-Hydroxywarfarin Glucuronate [cytosol] + H+ [cytosol]

942. beta-glucuronidase reaction product export R-8-Hydroxywarfarin, periplasmatic (R_8OH_WARFtepp)
   R-8-Hydroxywarfarin [cytosol] → R-8-Hydroxywarfarin [periplasm]

943. R-8-Hydroxywarfarin diffusion extracellular to periplasm (R_8OH_WARFtex)
   R-8-Hydroxywarfarin [extracellular space] ⇌ R-8-Hydroxywarfarin [periplasm]

944. Salicin diffusion extracellular to periplasm (SALCNtex)
   Salicin [extracellular space] ⇌ Salicin [periplasm]

945. salicin transport via PEP:Pyr PTS, periplasmatic (SALCptspp)
   Phosphoenolpyruvate [cytosol] + Salicin [periplasm] → Pyruvate [cytosol] + Salicin 6-phosphate [cytosol]

946. D-glucitol diffusion extracellular to periplasm (SBT_Dtex)
   D-glucitol [extracellular space] ⇌ D-glucitol [periplasm]

947. D sorbitol transport via PEPPyr PTS, periplasmatic (SBTptspp)
   Phosphoenolpyruvate [cytosol] + D-glucitol [periplasm] → Pyruvate [cytosol] + D-Sorbitol 6-phosphate [cytosol]

948. beta-glucuronidase reaction product export Sb-611855 (Intermediate Of M3), periplasmatic (SB_611855tepp)
   Sb-611855 (Intermediate Of M3) [cytosol] → Sb-611855 (Intermediate Of M3) [periplasm]

949. Sb-611855 (Intermediate Of M3) diffusion extracellular to periplasm (SB_611855tex)
   Sb-611855 (Intermediate Of M3) [extracellular space] ⇌ Sb-611855 (Intermediate Of M3) [periplasm]

950. beta-glucuronidase reaction product export Sb_Y (Intermediate Of M4), periplasmatic (SB_Ytepp)
   Sb_Y (Intermediate Of M4) [cytosol] → Sb_Y (Intermediate Of M4) [periplasm]